arsenate detoxification I in an organism or community that the file does not name
Subsystem of ec042 (PaulineGHG/aucomana), a genome-scale metabolic model of an organism or community that the file does not name. It holds 4 reactions and 7 genes.

1. RXN-22326
   ATP [cytosol] + arsenate [extracellular] + H2O [cytosol] → arsenate [cytosol] + ADP [cytosol] + phosphate [cytosol] + H+ [cytosol]
   Genes: EC042_4077

2. arsenate reductase
   arsenate + glutathione + a glutaredoxin dithiol + 2 H+ → arsenous acid + a [glutaredoxin]-glutathione disulfide + H2O  (cytosol)
   Genes: (EC042_3788) or (EC042_2696) or (EC042_3920)

3. RXN-21019
   arsenous acid + 3 glutathione → arsenic triglutathione + 3 H2O  (cytosol)

4. arsenical pump-driving ATPase
   an arsenite-[ArsD arsenite metallochaperone] complex [cytosol] + 4 H2O [cytosol] + ATP [cytosol] → ADP [cytosol] + phosphate [cytosol] + arsenous acid [extracellular] + an [ArsD arsenite metallochaperone] [cytosol] + H+ [cytosol]
   Genes: (EC042_3786) or (EC042_1225) or (EC042_3787)